The Consensus Genome-Scale Metabolic Model of Yeast (hongzhonglu/digital_cell_course): Arginine and proline metabolism
Organism: Saccharomyces cerevisiae S288C
20 reactions and 12 genes.

1. adenosylmethionine decarboxylase (r_0145), EC 4.1.1.50
   H+ + S-adenosyl-L-methionine -> CO2 + S-adenosylmethioninamine  (cytoplasm)
   Genes: SPE2
   Evidence: PMID 3087344

2. spermine synthase (r_1002), EC 2.5.1.22
   S-adenosylmethioninamine + spermidine -> 5'-S-methyl-5'-thioadenosine + H+ + spermine  (cytoplasm)
   Genes: SPE4

3. poylamine oxidase (r_0937), EC 1.5.3.17
   H2O + oxygen + spermine -> 3-aminopropanal + hydrogen peroxide + spermidine  (cytoplasm)
   Genes: FMS1
   Evidence: PMID 12670477

4. deoxyhypusine synthase, cytosolic/mitochondrial (r_0331), EC 2.5.1.46
   H2O [cytoplasm] + spermidine [cytoplasm] + ubiquinone-6 [mitochondrion] -> 4-aminobutanal [cytoplasm] + trimethylenediamine [cytoplasm] + ubiquinol-6 [mitochondrion]
   Genes: DYS1

5. 4-Aminobutyraldehyde:NAD+ oxidoreductase (r_4292), EC 1.2.1.3
   4-aminobutanal + H2O + NADP(+) <-> gamma-aminobutyrate + 2 H+ + NADPH  (cytoplasm)
   Genes: HFD1
   Note: added after new annotation (PR #142)

6. 4-aminobutanal:NAD+ 1-oxidoreductase; 4-aminobutyraldehyde:NAD+ oxidoreductase (r_4293), EC 1.2.1.3
   4-aminobutanal + H2O + NAD -> gamma-aminobutyrate + 2 H+ + NADH  (cytoplasm)
   Genes: HFD1
   Note: added after new annotation (PR #142)

7. spermidine acetyltransferase (r_2050)
   acetyl-CoA + spermidine -> CoA + H+ + N(1)-acetylspermidine  (cytoplasm)

8. Aminobutyraldehyde dehydrogenase (r_0201), EC 1.2.1.5
   4-aminobutanal + H2O + NAD -> gamma-aminobutyrate + 2 H+ + NADH  (mitochondrion)
   Genes: ALD4

9. L-erythro-4-hydroxyglutamate:2-oxoglutarate aminotransferase (r_0681), EC 2.6.1.1
   2-oxoglutarate + erythro-4-hydroxy-L-glutamic acid -> 4-hydroxy-2-oxoglutarate + L-glutamate  (cytoplasm)
   Genes: AAT2

10. glutamate 5-kinase (r_0468), EC 2.7.2.11
   ATP + L-glutamate -> ADP + L-gamma-glutamyl phosphate  (cytoplasm)
   Genes: PRO1

11. glutamate-5-semialdehyde dehydrogenase (r_0473), EC 1.2.1.41
   H+ + L-gamma-glutamyl phosphate + NADPH -> L-glutamic 5-semialdehyde + NADP(+) + phosphate  (cytoplasm)
   Genes: PRO2

12. L-glutamate 5-semialdehyde dehydratase (r_1887)
   L-glutamic 5-semialdehyde <-> 1-pyrroline-5-carboxylate + H+ + H2O  (cytoplasm)

13. pyrroline-5-carboxylate reductase (r_0957), EC 1.5.1.2
   1-pyrroline-5-carboxylate + 2 H+ + NADPH -> L-proline + NADP(+)  (cytoplasm)
   Genes: PRO3

14. L-erythro-4-hydroxyglutamate:2-oxoglutarate aminotransferase (r_0682), EC 2.6.1.1
   2-oxoglutarate + erythro-4-hydroxy-L-glutamic acid -> 4-hydroxy-2-oxoglutarate + L-glutamate  (mitochondrion)
   Genes: AAT1

15. L-erythro-4-hydroxyglutamate:2-oxoglutarate aminotransferase (r_0683), EC 2.6.1.1
   2-oxoglutarate + erythro-4-hydroxy-L-glutamic acid -> 4-hydroxy-2-oxoglutarate + L-glutamate  (peroxisome)
   Genes: AAT2

16. ornithine transaminase (r_0819), EC 2.6.1.13
   2-oxoglutarate + ornithine -> L-glutamate + L-glutamic 5-semialdehyde  (cytoplasm)
   Genes: CAR2

17. L-1-pyrroline-3-hydroxy-5-carboxylate spontaneous conversion to L-4-hydroxyglutamate semialdehyde (r_1871)
   1-pyrroline-3-hydroxy-5-carboxylic acid + H+ + H2O -> L-4-hydroxyglutamic semialdehyde  (mitochondrion)

18. N4-Acetylaminobutanal:NAD+ oxidoreductase (r_4302), EC 1.2.1.3
   H2O + NAD + N4-Acetylaminobutanal <-> 2 H+ + NADH + 4-Acetamidobutanoate  (cytoplasm)
   Genes: HFD1
   Note: added after new annotation (PR #142)

19. R07420 (r_4363)
   N-phosphocreatine -> phosphate + creatinine  (cytoplasm)
   Note: added after the Biolog update (PR #149); seed:rxn05129;N-phosphocreatine_P Source

20. ATP:L-arginine Nomega-phosphotransferase (r_4366), EC 2.7.3.3
   ADP + H+ + N(omega)-phospho-L-arginine <-> ATP + L-arginine  (cytoplasm)
   Note: added after the Biolog update (PR #149); rhea:22940;N(omega)-phospho-L-arginine_P Source